One subsystem of Bacteroides_40 (cgj-tang/MAMBO_MCMC_run), a genome-scale metabolic model of an organism or community that the file does not name: 46 reactions and 41 genes.
The model file names no subsystems; reactions are grouped by the subsystem or pathway that their identifiers have in BiGG, VMH, KEGG or MetaCyc, so a group may be only a fragment of its pathway.

- H2O + 2',3'-Cyclic CMP -> 3'-CMP in the cytosol_0. 2',3'-Cyclic CMP 3'-nucleotidohydrolase (EC 3.1.4.16), encoded by (kb|g.1650.peg.2735) or (kb|g.1650.peg.2035).
- ATP + UDP <-> ADP + UTP in the cytosol_0. ATP:nucleoside-diphosphate phosphatransferase (EC 2.7.4.6), encoded by kb|g.1650.peg.3429.
- ATP + NH3 + UTP <-> ADP + Phosphate + CTP + 2 H+ in the cytosol_0. UTP:ammonia ligase(ADP-forming) (EC 6.3.4.2), encoded by kb|g.1650.peg.327.
- ATP + CDP <-> ADP + CTP in the cytosol_0. ATP:nucleoside-diphosphate phosphatransferase (EC 2.7.4.6), encoded by kb|g.1650.peg.3429.
- CTP + trdrd -> H2O + dCTP + trdox in the cytosol_0. Ribonucleotide reductase: CTP (EC 1.17.4.2), encoded by (kb|g.1650.peg.2613) or (kb|g.1650.peg.2990).
- ATP + dCDP <-> ADP + dCTP in the cytosol_0. ATP:nucleoside-diphosphate phosphatransferase (EC 2.7.4.6), encoded by kb|g.1650.peg.3429.
- NADPH + H+ + trdox <-> NADP + trdrd in the cytosol_0. TRDR (EC 1.6.4.5, 1.8.1.9), encoded by kb|g.1650.peg.93.
- UTP + trdrd -> H2O + dUTP + trdox in the cytosol_0. Ribonucleotide reductase: UTP (EC 1.17.4.2), encoded by (kb|g.1650.peg.2613) or (kb|g.1650.peg.2990).
- ATP + dUDP <-> ADP + dUTP in the cytosol_0. ATP:nucleoside-diphosphate phosphatransferase (EC 2.7.4.6), encoded by kb|g.1650.peg.3429.
- H2O + dUTP -> PPi + dUMP in the cytosol_0. dUTP nucleotidohydrolase (EC 3.6.1.19, 3.6.1.23), encoded by (kb|g.1650.peg.1401) or (kb|g.1650.peg.3994).
- ATP + Deoxyuridine <-> ADP + dUMP in the cytosol_0. ATP:deoxyuridine 5'-phosphotransferase (EC 2.7.1.21), encoded by kb|g.1650.peg.2478.
- 5-10-Methylenetetrahydrofolate + dUMP -> dTMP + Dihydrofolate in the cytosol_0. 5,10-Methylenetetrahydrofolate:dUMP C-methyltransferase (EC 2.1.1.45), encoded by kb|g.1650.peg.2555.
- ATP + Thymidine <-> ADP + dTMP in the cytosol_0. ATP:thymidine 5'-phosphotransferase (EC 2.7.1.21), encoded by kb|g.1650.peg.2478.
- H2O + dTMP -> Phosphate + H+ + Thymidine in the cytosol_0. Thymidylate 5'-phosphohydrolase (EC 3.1.3.35, 3.1.3.5), encoded by (kb|g.1650.peg.1437) or (kb|g.1650.peg.2735) or (kb|g.1650.peg.1565).
- ATP + dTMP -> ADP + dTDP in the cytosol_0. ATP:dTMP phosphotransferase (EC 2.7.4.12, 2.7.4.13, 2.7.4.9), encoded by unknown gene.
- ATP + dTDP <-> ADP + TTP in the cytosol_0. ATP:nucleoside-diphosphate phosphatransferase (EC 2.7.4.6), encoded by kb|g.1650.peg.3429.
- H2O + dUMP -> Phosphate + H+ + Deoxyuridine in the cytosol_0. 5'-nucleotidase (dUMP) (EC 3.1.3.5), encoded by ((kb|g.1650.peg.1437) or (kb|g.1650.peg.2735) or (kb|g.1650.peg.1565)) or (kb|g.1650.peg.1198).
- Phosphate + H+ + Deoxyuridine <-> Uracil + deoxyribose-1-phosphate in the cytosol_0. deoxyuridine:orthophosphate 2-deoxy-D-ribosyltransferase (EC 2.4.2.1, 2.4.2.23, 2.4.2.3), encoded by (kb|g.1650.peg.376) or (kb|g.1650.peg.2081).
- Uracil + ribose-5-phosphate -> H2O + Pseudouridine 5'-phosphate in the cytosol_0. Uracil hydro-lyase (adding D-ribose 5-phosphate) (EC 3.2.-.-, 4.2.1.70), encoded by ((kb|g.1650.peg.1088) and (kb|g.1650.peg.1041)) or unknown genes and (kb|g.1650.peg.267) and (kb|g.1650.peg.1603) and (kb|g.1650.peg.3139) and (kb|g.1650.peg.345)).
- ATP + dUMP <-> ADP + dUDP in the cytosol_0. ATP:dTMP phosphotransferase (EC 2.7.4.4, 2.7.4.9), encoded by kb|g.1650.peg.1048.
- CDP + trdrd -> H2O + dCDP + trdox in the cytosol_0. 2'-Deoxycytidine diphosphate:oxidized-thioredoxin 2'-oxidoreductase (EC 1.17.4.1), encoded by (kb|g.1650.peg.134) or (kb|g.1650.peg.404).
- ATP + dCMP <-> ADP + dCDP in the cytosol_0. ATP:CMP phosphotransferase (EC 2.7.4.14, 2.7.4.25), encoded by (kb|g.1650.peg.2463) or (kb|g.1650.peg.3566).
- UDP + trdrd -> H2O + dUDP + trdox in the cytosol_0. 2'-Deoxyuridine 5'-diphosphate:oxidized-thioredoxin (EC 1.17.4.1), encoded by (kb|g.1650.peg.134) or (kb|g.1650.peg.404).
- UTP + Cytidine <-> UDP + CMP in the cytosol_0. UTP:cytidine 5'-phosphotransferase (EC 2.7.1.48), encoded by kb|g.1650.peg.3614.
- H2O + ATP + L-Glutamine + UTP -> ADP + Phosphate + L-Glutamate + CTP + 2 H+ in the cytosol_0. UTP:ammonia ligase(ADP-forming) (EC 6.3.4.2), encoded by kb|g.1650.peg.327.
- O2 + S-Dihydroorotate -> H2O2 + Orotate in the cytosol_0. (S)-Dihydroorotate:oxygen oxidoreductase (EC 1.3.3.1, 1.3.98.1), encoded by (kb|g.1650.peg.4516) or ((kb|g.1650.peg.4289) and (kb|g.1650.peg.4391)).
- PRPP + Orotate -> PPi + Orotidylic acid in the cytosol_0. Orotidine-5'-phosphate:pyrophosphate phosphoribosyltransferase (EC 2.4.2.10), encoded by kb|g.1650.peg.1065.
- H+ + Orotidylic acid -> CO2 + UMP in the cytosol_0. Orotidine-5'-phosphate carboxy-lyase (EC 4.1.1.23), encoded by kb|g.1650.peg.1271.
- H2O + UMP -> Phosphate + H+ + Uridine in the cytosol_0. Uridine 5'-monophosphate phosphohydrolase (EC 3.1.3.5), encoded by (kb|g.1650.peg.1437) or (kb|g.1650.peg.2735) or (kb|g.1650.peg.1565).
- ITP + Uridine <-> IDP + UMP in the cytosol_0. ITP:uridine 5'-phosphotransferase (EC 2.7.1.48), encoded by kb|g.1650.peg.3614.
- ITP + Cytidine <-> CMP + IDP in the cytosol_0. ITP:cytidine 5'-phosphotransferase (EC 2.7.1.48), encoded by (kb|g.1650.peg.2463) or (kb|g.1650.peg.3566).
- ATP + UMP <-> ADP + UDP in the cytosol_0. ATP:nucleoside-phosphate phosphotransferase (EC 2.7.4.14, 2.7.4.22, 2.7.4.4), encoded by kb|g.1650.peg.1048.
- ATP + Uridine <-> ADP + UMP in the cytosol_0. ATP:uridine 5'-phosphotransferase (EC 2.7.1.48), encoded by kb|g.1650.peg.3614.
- GTP + Uridine <-> GDP + UMP in the cytosol_0. GTP:uridine 5'-phosphotransferase (EC 2.7.1.48), encoded by kb|g.1650.peg.3614.
- H2O + CMP -> Phosphate + H+ + Cytidine in the cytosol_0. Cytidine-5'-monophosphate phosphohydrolase (EC 3.1.3.5, 3.1.3.91), encoded by (kb|g.1650.peg.1437) or (kb|g.1650.peg.2735) or (kb|g.1650.peg.1565).
- GTP + Cytidine <-> GDP + CMP in the cytosol_0. GTP:cytidine 5'-phosphotransferase (EC 2.7.1.-, 2.7.1.48), encoded by kb|g.1650.peg.3614.
- H2O + H+ + Cytidine -> NH3 + Uridine in the cytosol_0. Cytidine aminohydrolase (EC 3.5.4.5), encoded by kb|g.1650.peg.518.
- ATP + Cytidine <-> ADP + CMP in the cytosol_0. ATP:cytidine 5'-phosphotransferase (EC 2.7.1.-, 2.7.1.213, 2.7.1.48), encoded by kb|g.1650.peg.3614.
- ATP + CMP <-> ADP + CDP in the cytosol_0. ATP:CMP phosphotransferase (EC 2.7.4.14, 2.7.4.25), encoded by (kb|g.1650.peg.2463) or (kb|g.1650.peg.3566).
- H2O + 2',3'-Cyclic UMP -> 3'-UMP in the cytosol_0. 2',3'-Cyclic UMP 3'-nucleotidohydrolase (EC 3.1.4.16), encoded by (kb|g.1650.peg.2735) or (kb|g.1650.peg.2035).
- H2O + dCMP -> Phosphate + H+ + Deoxycytidine in the cytosol_0. 2'-Deoxycytidine 5'-monophosphate phosphohydrolase (EC 3.1.3.-, 3.1.3.5), encoded by (kb|g.1650.peg.1437) or (kb|g.1650.peg.2735) or (kb|g.1650.peg.1565).
- H2O + H+ + Deoxycytidine -> NH3 + Deoxyuridine in the cytosol_0. Deoxycytidine aminohydrolase (EC 3.5.4.14, 3.5.4.5), encoded by kb|g.1650.peg.518.
- H2O + S-Dihydroorotate <-> H+ + N-Carbamoyl-L-aspartate in the cytosol_0. (S)-Dihydroorotate amidohydrolase (EC 3.5.2.3), encoded by kb|g.1650.peg.2988.
- H2O + 2 ATP + L-Glutamine + H2CO3 -> 2 ADP + Phosphate + L-Glutamate + H+ + Carbamoylphosphate in the cytosol_0. Carbon-dioxide:L-glutamine amido-ligase (ADP-forming, (EC 6.3.5.5), encoded by (kb|g.1650.peg.484) and ((kb|g.1650.peg.21) or (kb|g.1650.peg.3177)).
- L-Aspartate + Carbamoylphosphate -> Phosphate + 2 H+ + N-Carbamoyl-L-aspartate in the cytosol_0. Carbamoyl-phosphate:L-aspartate carbamoyltransferase (EC 2.1.3.2), encoded by (kb|g.1650.peg.4200) or (kb|g.1650.peg.4073).
- H2O + H+ + dCMP -> NH3 + dUMP in the cytosol_0. dCMP aminohydrolase (EC 3.5.4.12), encoded by kb|g.1650.peg.842.

Subsystem: Pyrimidine metabolism